# Methane metabolism - Desulfitobacterium hafniense Y51
KEGG pathway dsy00680
Organism: Desulfitobacterium hafniense Y51 (Prokaryotes > Bacteria > Clostridia > Desulfitobacterium)
Derived from the reference map by orthology, which does not show that the pathway is active here.
Class: Metabolism > Energy metabolism

Methane is metabolized principally by methanotrophs and methanogens in the global carbon cycle. Methanotrophs consume methane as the only source of carbon, while methanogens produce methane as a metabolic byproduct. Methylotrophs, which are microorganisms that can obtain energy for growth by oxidizing one-carbon compounds, such as methanol and methane, are situated between methanotrophs and methanogens. Methanogens can obtain energy for growth by converting a limited number of substrates to methane under anaerobic conditions. Three types of methanogenic pathways are known: CO2 to methane, methanol to methane, and acetate to methane. Methanogens use 2-mercaptoethanesulfonate (CoM; coenzyme M) as the terminal methyl carrier in methanogenesis and have four enzymes for CoM biosynthesis. Coenzyme B-Coenzyme M heterodisulfide reductase (Hdr), requiring for the final reaction steps of methanogenic pathway, is divided into two types: cytoplasmic HdrABC in most methanogens and membrane-bound HdrED in Methanosarcina species. In methanotrophs and methyltrophs methane is oxidized to form formaldehyde, which is at the diverging point for further oxidation to CO2 for energy source and assimilation for biosynthesis. There are three pathways that convert formaldehyde to C2 or C3 compounds: serine pathway, ribulose monophosphate pathway, and xylulose monophosphate pathway. The first two pathways are found in prokaryotes and the third is found in yeast. As a special case of methylotrophs, various amines can be used as carbon sources in trimethylamine metabolism.

## Formaldehyde assimilation, ribulose monophosphate pathway (module M00345, partly present)
1) D-Ribulose 5-phosphate + Formaldehyde => D-arabino-Hex-3-ulose 6-phosphate. Reaction R05338. No gene is listed for this step.
2) D-arabino-Hex-3-ulose 6-phosphate => D-Fructose 6-phosphate. Reaction R05339. No gene is listed for this step.
3) D-Fructose 6-phosphate => D-Fructose 1,6-bisphosphate. ATP + D-Fructose 6-phosphate <=> ADP + D-Fructose 1,6-bisphosphate (R00756, EC 2.7.1.11). Catalysed by 6-phosphofructokinase 1: DSY1839; ATP-dependent phosphofructokinase / diphosphate-dependent phosphofructokinase: DSY1413, DSY1501.
4) D-Fructose 1,6-bisphosphate <=> D-Glyceraldehyde 3-phosphate. D-Fructose 1,6-bisphosphate <=> Glycerone phosphate + D-Glyceraldehyde 3-phosphate (R01068, EC 4.1.2.13). Catalysed by fructose-bisphosphate aldolase, class II: DSY4939.

## Further reactions
Glycine => L-Serine. 5,10-Methylenetetrahydrofolate + Glycine + H2O <=> Tetrahydrofolate + L-Serine (R00945, EC 2.1.2.1). Catalysed by glycine hydroxymethyltransferase: DSY4927.
Hydroxypyruvate => D-Glycerate. D-Glycerate + NAD+ <=> Hydroxypyruvate + NADH + H+ (R01388, EC 1.1.1.29). Catalysed by glycerate dehydrogenase: DSY0996.
2-Phospho-D-glycerate <=> Phosphoenolpyruvate. 2-Phospho-D-glycerate <=> Phosphoenolpyruvate + H2O (R00658, EC 4.2.1.11). Catalysed by enolase 1/2/3: DSY0989, DSY4838.
Oxaloacetate => (S)-Malate. (S)-Malate + NAD+ <=> Oxaloacetate + NADH + H+ (R00342, EC 1.1.1.37). Catalysed by malate dehydrogenase: DSY3584.
Coenzyme M 7-mercaptoheptanoylthreonine-phosphate heterodisulfide => Coenzyme B + Coenzyme M. Coenzyme B + Coenzyme M + 2 Reduced ferredoxin + 2 CO2 + 2 H+ <=> Coenzyme M 7-mercaptoheptanoylthreonine-phosphate heterodisulfide + 2 Oxidized ferredoxin + 2 Formate (R11944, EC 1.8.98.6). Catalysed by formate dehydrogenase (coenzyme F420) alpha subunit: DSY1990.
Acetyl-CoA => 5-Methyl-5,6,7,8-tetrahydromethanopterin. Acetyl-CoA + 5,6,7,8-Tetrahydromethanopterin <=> CoA + 5-Methyl-5,6,7,8-tetrahydromethanopterin + CO (R09096). Catalysed by acetyl-CoA decarbonylase/synthase, CODH/ACS complex subunit delta: DSY1648; acetyl-CoA decarbonylase/synthase, CODH/ACS complex subunit gamma: DSY1651.
(2R)-3-Sulfolactate => 3-Sulfopyruvate. (2R)-3-Sulfolactate + NAD+ <=> 3-Sulfopyruvate + NADH + H+ (R07136, EC 1.1.1.37). Catalysed by malate dehydrogenase: DSY3584.
D-Fructose 1,6-bisphosphate => D-Fructose 6-phosphate. D-Fructose 1,6-bisphosphate + H2O <=> D-Fructose 6-phosphate + Orthophosphate (R00762, EC 3.1.3.11). Catalysed by fructose-1,6-bisphosphatase II: DSY4937.
CO2 <=> CO. CO + H2O + 2 Oxidized ferredoxin <=> CO2 + 2 Reduced ferredoxin + 2 H+ (R07157, EC 1.2.7.4). Catalysed by anaerobic carbon-monoxide dehydrogenase iron sulfur subunit: DSY0978, DSY1992, DSY2629, DSY4443; anaerobic carbon-monoxide dehydrogenase catalytic subunit: DSY1653, DSY2630, DSY4173, DSY4442.
CO => Acetyl-CoA. Acetyl-CoA + Tetrahydrosarcinapterin <=> CoA + 5-Methyl-H4SPT + CO (R10219). Catalysed by acetyl-CoA decarbonylase/synthase, CODH/ACS complex subunit delta: DSY1648; acetyl-CoA decarbonylase/synthase, CODH/ACS complex subunit gamma: DSY1651.
L-Serine => 5,10-Methylenetetrahydromethanopterin. L-Serine + 5,6,7,8-Tetrahydromethanopterin <=> 5,10-Methylenetetrahydromethanopterin + Glycine + H2O (R09099, EC 2.1.2.1). Catalysed by glycine hydroxymethyltransferase: DSY4927.
CO2 => Formate. Formate + NADP+ <=> CO2 + NADPH + H+ (R00134, EC 1.17.1.10). Catalysed by formate dehydrogenase (NADP+) alpha subunit: fdhF (DSY3968).
Formate => CO2. Formate + NAD+ <=> H+ + CO2 + NADH (R00519, EC 1.17.1.9). Catalysed by formate dehydrogenase major subunit: fdnG (DSY3101); formate dehydrogenase iron-sulfur subunit: fdnH (DSY3100), DSY4711; formate dehydrogenase subunit gamma: fdoI (DSY3099).
Formate => CO2. Formate + Coenzyme F420 <=> CO2 + Reduced coenzyme F420 (R10797, EC 1.17.98.3). Catalysed by formate dehydrogenase (coenzyme F420) alpha subunit: DSY1990.
S-(Hydroxymethyl)glutathione => S-Formylglutathione. S-(Hydroxymethyl)glutathione + NAD+ <=> S-Formylglutathione + NADH + H+ (R06983, EC 1.1.1.284). Catalysed by S-(hydroxymethyl)glutathione dehydrogenase / alcohol dehydrogenase: DSY3044.
Methylamine => N-Methyl-L-glutamate. Methylamine + L-Glutamate <=> Ammonia + N-Methyl-L-glutamate (R01586, EC 2.1.1.21). Catalysed by methylamine---glutamate N-methyltransferase subunit C: DSY3190.

## Modules complete in this genome
Serine biosynthesis, glycerate-3P => serine (M00020)
